A KEGG organism pathway
Organism: Oceanisphaera profunda (Prokaryotes > Bacteria > other Gammaproteobacteria > Oceanisphaera) (part 2 of 7)
Projected from a reference pathway through KEGG orthologs, so not all of it need apply to this organism.

[Reaction sequence 7]
2. L-Glutamyl-tRNA(Glu) <=> (S)-4-Amino-5-oxopentanoate. L-Glutamyl-tRNA(Glu) + NADPH + H+ <=> (S)-4-Amino-5-oxopentanoate + tRNA(Glu) + NADP+ (R04109, EC 1.2.1.70). Catalysed by glutamyl-tRNA reductase: CBP31_12280.
3. (S)-4-Amino-5-oxopentanoate <=> 5-Aminolevulinate. 5-Aminolevulinate <=> (S)-4-Amino-5-oxopentanoate (R02272, EC 5.4.3.8). Catalysed by glutamate-1-semialdehyde 2,1-aminomutase: CBP31_05780.
4. 5-Aminolevulinate <=> Porphobilinogen. 2 5-Aminolevulinate <=> Porphobilinogen + 2 H2O (R00036, EC 4.2.1.24). Catalysed by porphobilinogen synthase: CBP31_09010.
5. Porphobilinogen <=> Hydroxymethylbilane. 4 Porphobilinogen + H2O <=> Hydroxymethylbilane + 4 Ammonia (R00084, EC 2.5.1.61). Catalysed by hydroxymethylbilane synthase: CBP31_07695.
6. Hydroxymethylbilane <=> Uroporphyrinogen III. Hydroxymethylbilane <=> Uroporphyrinogen III + H2O (R03165, EC 4.2.1.75). Catalysed by uroporphyrinogen-III synthase: CBP31_07690.
7. Uroporphyrinogen III <=> Coproporphyrinogen III. Uroporphyrinogen III <=> Coproporphyrinogen III + 4 CO2 (R03197, EC 4.1.1.37). Catalysed by uroporphyrinogen decarboxylase: CBP31_10715.
8. Coproporphyrinogen III <=> Protoporphyrinogen IX. Coproporphyrinogen III + Oxygen <=> Protoporphyrinogen IX + 2 CO2 + 2 H2O (R03220, EC 1.3.3.3). Catalysed by coproporphyrinogen III oxidase: CBP31_09380. Alternatively: Coproporphyrinogen III + 2 S-Adenosyl-L-methionine <=> Protoporphyrinogen IX + 2 CO2 + 2 L-Methionine + 2 5'-Deoxyadenosine (R06895, EC 1.3.98.3). Catalysed by oxygen-independent coproporphyrinogen III oxidase: CBP31_07935.
9. Protoporphyrinogen IX <=> Protoporphyrin. Protoporphyrinogen IX + 3 Quinone <=> Protoporphyrin + 3 Hydroquinone (R09489, EC 1.3.5.3). Catalysed by menaquinone-dependent protoporphyrinogen oxidase: CBP31_07095.
10. Protoporphyrin <=> Heme. Protoporphyrin + Fe2+ <=> Heme + 2 H+ (R00310, EC 4.98.1.1). Catalysed by protoporphyrin/coproporphyrin ferrochelatase: CBP31_01195.

[Reaction sequence 8]
1. 5-Phospho-alpha-D-ribose 1-diphosphate <=> 1-(5-Phospho-D-ribosyl)-ATP. 1-(5-Phospho-D-ribosyl)-ATP + Diphosphate <=> ATP + 5-Phospho-alpha-D-ribose 1-diphosphate (R01071, EC 2.4.2.17). Catalysed by ATP phosphoribosyltransferase: CBP31_00310.
2. 1-(5-Phospho-D-ribosyl)-ATP <=> Phosphoribosyl-AMP. 1-(5-Phospho-D-ribosyl)-ATP + H2O <=> Phosphoribosyl-AMP + Diphosphate (R04035, EC 3.6.1.31). Catalysed by phosphoribosyl-AMP cyclohydrolase / phosphoribosyl-ATP pyrophosphohydrolase: CBP31_00355.
3. Phosphoribosyl-AMP <=> 5-(5-Phospho-D-ribosylaminoformimino)-1-(5-phosphoribosyl)-imidazole-4-carboxamide. Phosphoribosyl-AMP + H2O <=> 5-(5-Phospho-D-ribosylaminoformimino)-1-(5-phosphoribosyl)-imidazole-4-carboxamide (R04037, EC 3.5.4.19). Catalysed by phosphoribosyl-AMP cyclohydrolase / phosphoribosyl-ATP pyrophosphohydrolase: CBP31_00355.
4. 5-(5-Phospho-D-ribosylaminoformimino)-1-(5-phosphoribosyl)-imidazole-4-carboxamide <=> N-(5'-Phospho-D-1'-ribulosylformimino)-5-amino-1-(5''-phospho-D-ribosyl)-4-imidazolecarboxamide (R04640, EC 5.3.1.16). Catalysed by phosphoribosylformimino-5-aminoimidazole carboxamide ribotide isomerase: CBP31_00335.
5. N-(5'-Phospho-D-1'-ribulosylformimino)-5-amino-1-(5''-phospho-D-ribosyl)-4-imidazolecarboxamide <=> D-erythro-1-(Imidazol-4-yl)glycerol 3-phosphate. N-(5'-Phospho-D-1'-ribulosylformimino)-5-amino-1-(5''-phospho-D-ribosyl)-4-imidazolecarboxamide + L-Glutamine <=> D-erythro-1-(Imidazol-4-yl)glycerol 3-phosphate + 1-(5'-Phosphoribosyl)-5-amino-4-imidazolecarboxamide + L-Glutamate (R04558, EC 4.3.2.10). Catalysed by imidazole glycerol-phosphate synthase subunit HisF: CBP31_00350; imidazole glycerol-phosphate synthase subunit HisH: CBP31_00330.
6. D-erythro-1-(Imidazol-4-yl)glycerol 3-phosphate <=> 3-(Imidazol-4-yl)-2-oxopropyl phosphate. D-erythro-1-(Imidazol-4-yl)glycerol 3-phosphate <=> 3-(Imidazol-4-yl)-2-oxopropyl phosphate + H2O (R03457, EC 4.2.1.19). Catalysed by imidazoleglycerol-phosphate dehydratase / histidinol-phosphatase: CBP31_00325.
7. 3-(Imidazol-4-yl)-2-oxopropyl phosphate <=> L-Histidinol phosphate. L-Histidinol phosphate + 2-Oxoglutarate <=> 3-(Imidazol-4-yl)-2-oxopropyl phosphate + L-Glutamate (R03243, EC 2.6.1.9). Catalysed by histidinol-phosphate aminotransferase: CBP31_00320, CBP31_01870.
8. L-Histidinol phosphate <=> L-Histidinol. L-Histidinol phosphate + H2O <=> L-Histidinol + Orthophosphate (R03013, EC 3.1.3.15). Catalysed by imidazoleglycerol-phosphate dehydratase / histidinol-phosphatase: CBP31_00325; histidinol-phosphatase: CBP31_14025.
9. L-Histidinol <=> L-Histidinal. L-Histidinol + NAD+ <=> L-Histidinal + NADH + H+ (R03012, EC 1.1.1.23). Catalysed by histidinol dehydrogenase: CBP31_00315.
10. L-Histidinal <=> L-Histidine. L-Histidinal + H2O + NAD+ <=> L-Histidine + NADH + H+ (R01163, EC 1.1.1.23). Catalysed by histidinol dehydrogenase: CBP31_00315.

[Reaction sequence 9 (genes listed for only part of it)]
1. L-Aspartate <=> 4-Phospho-L-aspartate. ATP + L-Aspartate <=> ADP + 4-Phospho-L-aspartate (R00480, EC 2.7.2.4). Catalysed by aspartate kinase: CBP31_00690, CBP31_01700; bifunctional aspartokinase / homoserine dehydrogenase 2: CBP31_08675.
2. 4-Phospho-L-aspartate <=> L-Aspartate 4-semialdehyde. L-Aspartate 4-semialdehyde + Orthophosphate + NADP+ <=> 4-Phospho-L-aspartate + NADPH + H+ (R02291, EC 1.2.1.11). Catalysed by aspartate-semialdehyde dehydrogenase: CBP31_04020.
3. L-Aspartate 4-semialdehyde <=> L-Homoserine. L-Homoserine + NAD+ <=> L-Aspartate 4-semialdehyde + NADH + H+ (R01773, EC 1.1.1.3). Catalysed by bifunctional aspartokinase / homoserine dehydrogenase 2: CBP31_08675. Alternatively: L-Homoserine + NADP+ <=> L-Aspartate 4-semialdehyde + NADPH + H+ (R01775, EC 1.1.1.3). Catalysed by bifunctional aspartokinase / homoserine dehydrogenase 2: CBP31_08675.
4. L-Homoserine <=> O-Succinyl-L-homoserine. Succinyl-CoA + L-Homoserine <=> CoA + O-Succinyl-L-homoserine (R01777, EC 2.3.1.46). Catalysed by homoserine O-succinyltransferase/O-acetyltransferase: CBP31_09440.
5. O-Succinyl-L-homoserine <=> L-Cystathionine. O-Succinyl-L-homoserine + L-Cysteine <=> L-Cystathionine + Succinate (R03260, EC 2.5.1.48). Catalysed by cystathionine gamma-synthase: CBP31_08670.
6. From the product of step 3: L-Homoserine <=> O-Phospho-L-homoserine. ATP + L-Homoserine <=> ADP + O-Phospho-L-homoserine (R01771, EC 2.7.1.39). Catalysed by homoserine kinase: CBP31_03520.
7. O-Phospho-L-homoserine <=> L-Cystathionine. Reaction R13363. No gene is listed for this step.
8. L-Cystathionine <=> L-Homocysteine. L-Cystathionine + H2O <=> L-Homocysteine + Ammonia + Pyruvate (R01286, EC 4.4.1.13). Catalysed by cysteine-S-conjugate beta-lyase: CBP31_01730.
9. L-Homocysteine <=> L-Methionine. 5-Methyltetrahydrofolate + L-Homocysteine <=> Tetrahydrofolate + L-Methionine (R00946, EC 2.1.1.13). Catalysed by 5-methyltetrahydrofolate--homocysteine methyltransferase: CBP31_09450. Alternatively: 5-Methyltetrahydropteroyltri-L-glutamate + L-Homocysteine <=> Tetrahydropteroyltri-L-glutamate + L-Methionine (R04405, EC 2.1.1.14). Catalysed by 5-methyltetrahydropteroyltriglutamate--homocysteine methyltransferase: CBP31_05210.

[Reaction sequence 10]
1. GTP <=> 2,5-Diamino-6-(5-phospho-D-ribosylamino)pyrimidin-4(3H)-one. GTP + 4 H2O <=> Formate + 2,5-Diamino-6-(5-phospho-D-ribosylamino)pyrimidin-4(3H)-one + 2 Orthophosphate (R00425, EC 3.5.4.25). Catalysed by GTP cyclohydrolase II: CBP31_01290; 3,4-dihydroxy 2-butanone 4-phosphate synthase / GTP cyclohydrolase II: CBP31_11755.
2. 2,5-Diamino-6-(5-phospho-D-ribosylamino)pyrimidin-4(3H)-one <=> 5-Amino-6-(5'-phosphoribosylamino)uracil. 2,5-Diamino-6-(5-phospho-D-ribosylamino)pyrimidin-4(3H)-one + H2O <=> 5-Amino-6-(5'-phosphoribosylamino)uracil + Ammonia (R03459, EC 3.5.4.26). Catalysed by diaminohydroxyphosphoribosylaminopyrimidine deaminase / 5-amino-6-(5-phosphoribosylamino)uracil reductase: CBP31_11750.
3. 5-Amino-6-(5'-phosphoribosylamino)uracil <=> 5-Amino-6-(5'-phospho-D-ribitylamino)uracil. 5-Amino-6-(5'-phospho-D-ribitylamino)uracil + NADP+ <=> 5-Amino-6-(5'-phosphoribosylamino)uracil + NADPH + H+ (R03458, EC 1.1.1.193). Catalysed by diaminohydroxyphosphoribosylaminopyrimidine deaminase / 5-amino-6-(5-phosphoribosylamino)uracil reductase: CBP31_11750.
4. 5-Amino-6-(5'-phospho-D-ribitylamino)uracil <=> 5-Amino-6-(1-D-ribitylamino)uracil. 5-Amino-6-(5'-phospho-D-ribitylamino)uracil + H2O <=> 5-Amino-6-(1-D-ribitylamino)uracil + Orthophosphate (R07280, EC 3.1.3.104). Catalysed by FMN hydrolase / 5-amino-6-(5-phospho-D-ribitylamino)uracil phosphatase: CBP31_07735.
5. New starting compound: D-Ribulose 5-phosphate <=> L-3,4-Dihydroxybutan-2-one 4-phosphate. D-Ribulose 5-phosphate <=> L-3,4-Dihydroxybutan-2-one 4-phosphate + Formate (R07281, EC 4.1.99.12). Catalysed by 3,4-dihydroxy 2-butanone 4-phosphate synthase / GTP cyclohydrolase II: CBP31_11755.
6. 5-Amino-6-(1-D-ribitylamino)uracil + L-3,4-Dihydroxybutan-2-one 4-phosphate <=> 6,7-Dimethyl-8-(D-ribityl)lumazine. 5-Amino-6-(1-D-ribitylamino)uracil + L-3,4-Dihydroxybutan-2-one 4-phosphate <=> 6,7-Dimethyl-8-(D-ribityl)lumazine + 2 H2O + Orthophosphate (R04457, EC 2.5.1.78). Catalysed by 6,7-dimethyl-8-ribityllumazine synthase: CBP31_10510, CBP31_11805.
7. 6,7-Dimethyl-8-(D-ribityl)lumazine <=> Riboflavin. 2 6,7-Dimethyl-8-(D-ribityl)lumazine <=> Riboflavin + 5-Amino-6-(1-D-ribitylamino)uracil (R00066, EC 2.5.1.9). Catalysed by riboflavin synthase: CBP31_00185.
8. Riboflavin <=> FMN. ATP + Riboflavin <=> ADP + FMN (R00549, EC 2.7.1.26). Catalysed by riboflavin kinase / FMN adenylyltransferase: CBP31_10320.
9. FMN <=> FAD. ATP + FMN <=> Diphosphate + FAD (R00161, EC 2.7.7.2). Catalysed by riboflavin kinase / FMN adenylyltransferase: CBP31_10320.

[Reaction sequence 11]
1. L-Leucine <=> 4-Methyl-2-oxopentanoate. L-Leucine + 2-Oxoglutarate <=> 4-Methyl-2-oxopentanoate + L-Glutamate (R01090, EC 2.6.1.42). Catalysed by branched-chain amino acid aminotransferase: CBP31_07310.
2. 4-Methyl-2-oxopentanoate + Enzyme N6-(lipoyl)lysine => [Dihydrolipoyllysine-residue (2-methylpropanoyl)transferase] S-(3-methylbutanoyl)dihydrolipoyllysine. 4-Methyl-2-oxopentanoate + Thiamin diphosphate <=> 3-Methyl-1-hydroxybutyl-ThPP + CO2 (R07601, EC 1.2.4.4). Catalysed by 2-oxoisovalerate dehydrogenase E1 component subunit alpha: CBP31_03905; 2-oxoisovalerate dehydrogenase E1 component subunit beta: CBP31_03900. Then: 3-Methyl-1-hydroxybutyl-ThPP + Enzyme N6-(lipoyl)lysine <=> [Dihydrolipoyllysine-residue (2-methylpropanoyl)transferase] S-(3-methylbutanoyl)dihydrolipoyllysine + Thiamin diphosphate (R07602, EC 1.2.4.4). Catalysed by 2-oxoisovalerate dehydrogenase E1 component subunit alpha: CBP31_03905; 2-oxoisovalerate dehydrogenase E1 component subunit beta: CBP31_03900.
3. [Dihydrolipoyllysine-residue (2-methylpropanoyl)transferase] S-(3-methylbutanoyl)dihydrolipoyllysine <=> 3-Methylbutanoyl-CoA + Enzyme N6-(dihydrolipoyl)lysine. 3-Methylbutanoyl-CoA + Enzyme N6-(dihydrolipoyl)lysine <=> CoA + [Dihydrolipoyllysine-residue (2-methylpropanoyl)transferase] S-(3-methylbutanoyl)dihydrolipoyllysine (R04097, EC 2.3.1.168). Catalysed by 2-oxoisovalerate dehydrogenase E2 component (dihydrolipoyl transacylase): CBP31_03895.
4. Enzyme N6-(dihydrolipoyl)lysine <=> Enzyme N6-(lipoyl)lysine. Reaction R07618 (CBP31_04420, CBP31_04785), as in step 6 of reaction sequence 3.
5. From the product of step 3: 3-Methylbutanoyl-CoA <=> 3-Methylcrotonyl-CoA. 3-Methylbutanoyl-CoA + FAD <=> 3-Methylcrotonyl-CoA + FADH2 (R04095, EC 1.3.8.4). Catalysed by isovaleryl-CoA dehydrogenase: CBP31_04650.
6. 3-Methylcrotonyl-CoA <=> 3-Methylglutaconyl-CoA. ATP + 3-Methylcrotonyl-CoA + HCO3- <=> ADP + Orthophosphate + 3-Methylglutaconyl-CoA (R04138, EC 6.4.1.4). Catalysed by 3-methylcrotonyl-CoA carboxylase alpha subunit: CBP31_04665; 3-methylcrotonyl-CoA carboxylase beta subunit: CBP31_04655.
7. 3-Methylglutaconyl-CoA <=> (S)-3-Hydroxy-3-methylglutaryl-CoA. (S)-3-Hydroxy-3-methylglutaryl-CoA <=> 3-Methylglutaconyl-CoA + H2O (R02085, EC 4.2.1.18). Catalysed by methylglutaconyl-CoA hydratase: CBP31_04660.
8. (S)-3-Hydroxy-3-methylglutaryl-CoA <=> Acetoacetate. (S)-3-Hydroxy-3-methylglutaryl-CoA <=> Acetyl-CoA + Acetoacetate (R01360, EC 4.1.3.4). Catalysed by hydroxymethylglutaryl-CoA lyase: CBP31_04670.

[Reaction sequence 12]
1. ADP <=> dADP. dADP + Thioredoxin disulfide + H2O <=> Thioredoxin + ADP (R02017, EC 1.17.4.1). Catalysed by ribonucleoside-diphosphate reductase alpha chain: CBP31_01895; ribonucleoside-diphosphate reductase beta chain: CBP31_01900.
2. dADP <=> dATP. ATP + dADP <=> ADP + dATP (R01137, EC 2.7.4.6). Catalysed by nucleoside-diphosphate kinase: CBP31_03800.
3. New starting compound: GDP <=> dGDP. dGDP + Thioredoxin disulfide + H2O <=> GDP + Thioredoxin (R02019, EC 1.17.4.1). Catalysed by ribonucleoside-diphosphate reductase alpha chain: CBP31_01895; ribonucleoside-diphosphate reductase beta chain: CBP31_01900.
4. dGDP <=> dGTP. ATP + dGDP <=> ADP + dGTP (R01857, EC 2.7.4.6). Catalysed by nucleoside-diphosphate kinase: CBP31_03800.
5. New starting compound: CDP <=> dCDP. dCDP + Thioredoxin disulfide + H2O <=> Thioredoxin + CDP (R02024, EC 1.17.4.1). Catalysed by ribonucleoside-diphosphate reductase alpha chain: CBP31_01895; ribonucleoside-diphosphate reductase beta chain: CBP31_01900.
6. dCDP <=> dCTP. ATP + dCDP <=> ADP + dCTP (R02326, EC 2.7.4.6). Catalysed by nucleoside-diphosphate kinase: CBP31_03800.
7. New starting compound: UDP <=> dUDP. dUDP + Thioredoxin disulfide + H2O <=> Thioredoxin + UDP (R02018, EC 1.17.4.1). Catalysed by ribonucleoside-diphosphate reductase alpha chain: CBP31_01895; ribonucleoside-diphosphate reductase beta chain: CBP31_01900.
8. dUDP <=> dUTP. ATP + dUDP <=> ADP + dUTP (R02331, EC 2.7.4.6). Catalysed by nucleoside-diphosphate kinase: CBP31_03800.

[Reaction sequence 13]
1. Oxaloacetate <=> Phosphoenolpyruvate. ATP + Oxaloacetate <=> ADP + Phosphoenolpyruvate + CO2 (R00341, EC 4.1.1.49). Catalysed by phosphoenolpyruvate carboxykinase (ATP): CBP31_08640.
2. Phosphoenolpyruvate <=> 2-Phospho-D-glycerate. 2-Phospho-D-glycerate <=> Phosphoenolpyruvate + H2O (R00658, EC 4.2.1.11). Catalysed by enolase 1/2/3: CBP31_04605.
3. 2-Phospho-D-glycerate <=> 3-Phospho-D-glycerate (R01518, EC 5.4.2.12). Catalysed by 2,3-bisphosphoglycerate-independent phosphoglycerate mutase: CBP31_06265.
4. 3-Phospho-D-glycerate <=> 3-Phospho-D-glyceroyl phosphate. ATP + 3-Phospho-D-glycerate <=> ADP + 3-Phospho-D-glyceroyl phosphate (R01512, EC 2.7.2.3). Catalysed by phosphoglycerate kinase: CBP31_02715.
5. 3-Phospho-D-glyceroyl phosphate <=> D-Glyceraldehyde 3-phosphate. D-Glyceraldehyde 3-phosphate + Orthophosphate + NAD+ <=> 3-Phospho-D-glyceroyl phosphate + NADH + H+ (R01061, EC 1.2.1.12). Catalysed by glyceraldehyde 3-phosphate dehydrogenase (phosphorylating): CBP31_13630, CBP31_13640.
6. D-Glyceraldehyde 3-phosphate <=> Glycerone phosphate (R01015, EC 5.3.1.1). Catalysed by triosephosphate isomerase (TIM): CBP31_01060.
7. Glycerone phosphate + D-Glyceraldehyde 3-phosphate <=> D-Fructose 1,6-bisphosphate. D-Fructose 1,6-bisphosphate <=> Glycerone phosphate + D-Glyceraldehyde 3-phosphate (R01068, EC 4.1.2.13). Catalysed by fructose-bisphosphate aldolase, class II: CBP31_02710.
8. D-Fructose 1,6-bisphosphate <=> D-Fructose 6-phosphate. D-Fructose 1,6-bisphosphate + H2O <=> D-Fructose 6-phosphate + Orthophosphate (R00762, EC 3.1.3.11). Catalysed by fructose-1,6-bisphosphatase II: CBP31_06695; fructose-1,6-bisphosphatase I: CBP31_02030.

[Reaction sequence 14]
1. L-Glutamyl-tRNA(Glu) <=> (S)-4-Amino-5-oxopentanoate. Reaction R04109 (CBP31_12280), as in step 2 of reaction sequence 7.
2. (S)-4-Amino-5-oxopentanoate <=> 5-Aminolevulinate. Reaction R02272 (CBP31_05780), as in step 3 of reaction sequence 7.
3. 5-Aminolevulinate <=> Porphobilinogen. Reaction R00036 (CBP31_09010), as in step 4 of reaction sequence 7.
4. Porphobilinogen <=> Hydroxymethylbilane. Reaction R00084 (CBP31_07695), as in step 5 of reaction sequence 7.
5. Hydroxymethylbilane <=> Uroporphyrinogen III. Reaction R03165 (CBP31_07690), as in step 6 of reaction sequence 7.
6. Uroporphyrinogen III <=> Precorrin 2. 2 S-Adenosyl-L-methionine + Uroporphyrinogen III <=> 2 S-Adenosyl-L-homocysteine + Precorrin 2 (R03194, EC 2.1.1.107). Catalysed by uroporphyrin-III C-methyltransferase / precorrin-2 dehydrogenase / sirohydrochlorin ferrochelatase: CBP31_05900; uroporphyrin-III C-methyltransferase: CBP31_07685.
7. Precorrin 2 <=> Sirohydrochlorin. Precorrin 2 + NAD+ <=> Sirohydrochlorin + NADH + H+ (R03947, EC 1.3.1.76). Catalysed by uroporphyrin-III C-methyltransferase / precorrin-2 dehydrogenase / sirohydrochlorin ferrochelatase: CBP31_05900.
8. Sirohydrochlorin <=> Siroheme. Siroheme + 2 H+ <=> Fe2+ + Sirohydrochlorin (R02864, EC 4.99.1.4). Catalysed by uroporphyrin-III C-methyltransferase / precorrin-2 dehydrogenase / sirohydrochlorin ferrochelatase: CBP31_05900.

[Reaction sequence 15]
1. GTP <=> Formamidopyrimidine nucleoside triphosphate. Reaction R00428 (CBP31_01365), as in step 1 of reaction sequence 4.
2. Formamidopyrimidine nucleoside triphosphate <=> 2,5-Diaminopyrimidine nucleoside triphosphate. Reaction R05046 (CBP31_01365), as in step 2 of reaction sequence 4.
3. 2,5-Diaminopyrimidine nucleoside triphosphate <=> 2,5-Diamino-6-(5'-triphosphoryl-3',4'-trihydroxy-2'-oxopentyl)-amino-4-oxopyrimidine. Reaction R05048 (CBP31_01365), as in step 3 of reaction sequence 4.
4. 2,5-Diamino-6-(5'-triphosphoryl-3',4'-trihydroxy-2'-oxopentyl)-amino-4-oxopyrimidine <=> 7,8-Dihydroneopterin 3'-triphosphate. Reaction R04639 (CBP31_01365), as in step 4 of reaction sequence 4.
5. 7,8-Dihydroneopterin 3'-triphosphate <=> 6-Carboxy-5,6,7,8-tetrahydropterin. 7,8-Dihydroneopterin 3'-triphosphate + H2O <=> 6-Carboxy-5,6,7,8-tetrahydropterin + Acetaldehyde + Triphosphate (R09959, EC 4.1.2.50). Catalysed by 6-pyruvoyltetrahydropterin/6-carboxytetrahydropterin synthase: CBP31_01380.
6. 6-Carboxy-5,6,7,8-tetrahydropterin <=> 7-Carboxy-7-carbaguanine. 6-Carboxy-5,6,7,8-tetrahydropterin <=> 7-Carboxy-7-carbaguanine + Ammonia (R10002, EC 4.3.99.3). Catalysed by 7-carboxy-7-deazaguanine synthase: CBP31_01375.
7. 7-Carboxy-7-carbaguanine <=> 7-Cyano-7-carbaguanine. 2 ATP + Ammonia + 7-Carboxy-7-carbaguanine <=> 2 AMP + 2 Diphosphate + 7-Cyano-7-carbaguanine (R09978, EC 6.3.4.20). Catalysed by 7-cyano-7-deazaguanine synthase: CBP31_01385.
8. 7-Cyano-7-carbaguanine <=> 7-Aminomethyl-7-carbaguanine. 7-Aminomethyl-7-carbaguanine + 2 NADP+ <=> 7-Cyano-7-carbaguanine + 2 NADPH + 2 H+ (R07605, EC 1.7.1.13). Catalysed by 7-cyano-7-deazaguanine reductase: CBP31_13305.

[Reaction sequence 16]
1. L-Aspartate <=> 4-Phospho-L-aspartate. Reaction R00480 (CBP31_00690, CBP31_01700, CBP31_08675), as in step 1 of reaction sequence 9.
2. 4-Phospho-L-aspartate <=> L-Aspartate 4-semialdehyde. Reaction R02291 (CBP31_04020), as in step 2 of reaction sequence 9.
3. L-Aspartate 4-semialdehyde <=> (2S,4S)-4-Hydroxy-2,3,4,5-tetrahydrodipicolinate. L-Aspartate 4-semialdehyde + Pyruvate <=> (2S,4S)-4-Hydroxy-2,3,4,5-tetrahydrodipicolinate + H2O (R10147, EC 4.3.3.7). Catalysed by 4-hydroxy-tetrahydrodipicolinate synthase: CBP31_07880, CBP31_09970.
4. (2S,4S)-4-Hydroxy-2,3,4,5-tetrahydrodipicolinate <=> 2,3,4,5-Tetrahydrodipicolinate. 2,3,4,5-Tetrahydrodipicolinate + NAD+ + H2O <=> (2S,4S)-4-Hydroxy-2,3,4,5-tetrahydrodipicolinate + NADH + H+ (R04198, EC 1.17.1.8). Catalysed by 4-hydroxy-tetrahydrodipicolinate reductase: CBP31_13745. Alternatively: 2,3,4,5-Tetrahydrodipicolinate + NADP+ + H2O <=> (2S,4S)-4-Hydroxy-2,3,4,5-tetrahydrodipicolinate + NADPH + H+ (R04199, EC 1.17.1.8). Catalysed by 4-hydroxy-tetrahydrodipicolinate reductase: CBP31_13745.
5. 2,3,4,5-Tetrahydrodipicolinate <=> L-2-Amino-6-oxoheptanedioate. L-2-Amino-6-oxoheptanedioate <=> 2,3,4,5-Tetrahydrodipicolinate + H2O (R04336). Non-enzymatic.
6. L-2-Amino-6-oxoheptanedioate <=> meso-2,6-Diaminoheptanedioate. meso-2,6-Diaminoheptanedioate + NADP+ + H2O <=> L-2-Amino-6-oxoheptanedioate + Ammonia + NADPH + H+ (R02755, EC 1.4.1.16). Catalysed by diaminopimelate dehydrogenase: CBP31_13355.
7. meso-2,6-Diaminoheptanedioate <=> L-Lysine. meso-2,6-Diaminoheptanedioate <=> L-Lysine + CO2 (R00451, EC 4.1.1.20). Catalysed by diaminopimelate decarboxylase: CBP31_00905, CBP31_07710.

[Reaction sequence 17]
1. Phosphoenolpyruvate + D-Erythrose 4-phosphate <=> 2-Dehydro-3-deoxy-D-arabino-heptonate 7-phosphate. Phosphoenolpyruvate + D-Erythrose 4-phosphate + H2O <=> 2-Dehydro-3-deoxy-D-arabino-heptonate 7-phosphate + Orthophosphate (R01826, EC 2.5.1.54). Catalysed by 3-deoxy-7-phosphoheptulonate synthase: CBP31_12100, CBP31_12920, CBP31_14430.
2. 2-Dehydro-3-deoxy-D-arabino-heptonate 7-phosphate <=> 3-Dehydroquinate. 2-Dehydro-3-deoxy-D-arabino-heptonate 7-phosphate <=> 3-Dehydroquinate + Orthophosphate (R03083, EC 4.2.3.4). Catalysed by 3-dehydroquinate synthase: CBP31_04380.
3. 3-Dehydroquinate <=> 3-Dehydroshikimate. 3-Dehydroquinate <=> 3-Dehydroshikimate + H2O (R03084, EC 4.2.1.10). Catalysed by 3-dehydroquinate dehydratase II: CBP31_11715.
4. 3-Dehydroshikimate <=> Shikimate. Shikimate + NADP+ <=> 3-Dehydroshikimate + NADPH + H+ (R02413, EC 1.1.1.25). Catalysed by shikimate dehydrogenase: CBP31_09390.
5. Shikimate <=> Shikimate 3-phosphate. ATP + Shikimate <=> ADP + Shikimate 3-phosphate (R02412, EC 2.7.1.71). Catalysed by shikimate kinase: CBP31_04385.
6. Shikimate 3-phosphate <=> 5-O-(1-Carboxyvinyl)-3-phosphoshikimate. Phosphoenolpyruvate + Shikimate 3-phosphate <=> Orthophosphate + 5-O-(1-Carboxyvinyl)-3-phosphoshikimate (R03460, EC 2.5.1.19). Catalysed by 3-phosphoshikimate 1-carboxyvinyltransferase: CBP31_01865.
7. 5-O-(1-Carboxyvinyl)-3-phosphoshikimate <=> Chorismate. 5-O-(1-Carboxyvinyl)-3-phosphoshikimate <=> Chorismate + Orthophosphate (R01714, EC 4.2.3.5). Catalysed by chorismate synthase: CBP31_14660.

[Reaction sequence 18]
1. D-Erythrose 4-phosphate <=> 4-Phospho-D-erythronate. D-Erythrose 4-phosphate + NAD+ + H2O <=> 4-Phospho-D-erythronate + NADH + H+ (R01825, EC 1.2.1.72). Catalysed by D-erythrose 4-phosphate dehydrogenase: CBP31_02720.
2. 4-Phospho-D-erythronate <=> 2-Oxo-3-hydroxy-4-phosphobutanoate. 4-Phospho-D-erythronate + NAD+ <=> 2-Oxo-3-hydroxy-4-phosphobutanoate + NADH + H+ (R04210, EC 1.1.1.290). Catalysed by erythronate-4-phosphate dehydrogenase: CBP31_14540.
3. 2-Oxo-3-hydroxy-4-phosphobutanoate <=> O-Phospho-4-hydroxy-L-threonine. O-Phospho-4-hydroxy-L-threonine + 2-Oxoglutarate <=> 2-Oxo-3-hydroxy-4-phosphobutanoate + L-Glutamate (R05085, EC 2.6.1.52). Catalysed by phosphoserine aminotransferase: CBP31_01875.
4. O-Phospho-4-hydroxy-L-threonine <=> 2-Amino-3-oxo-4-phosphonooxybutyrate. O-Phospho-4-hydroxy-L-threonine + NAD+ <=> 2-Amino-3-oxo-4-phosphonooxybutyrate + NADH + H+ (R05681, EC 1.1.1.262). Catalysed by 4-hydroxythreonine-4-phosphate dehydrogenase: CBP31_11085.
5. 2-Amino-3-oxo-4-phosphonooxybutyrate <=> 3-Amino-2-oxopropyl phosphate. 2-Amino-3-oxo-4-phosphonooxybutyrate <=> 3-Amino-2-oxopropyl phosphate + CO2 (R07406, EC 1.1.1.262). Catalysed by 4-hydroxythreonine-4-phosphate dehydrogenase: CBP31_11085.
6. 3-Amino-2-oxopropyl phosphate <=> Pyridoxine phosphate. 3-Amino-2-oxopropyl phosphate + 1-Deoxy-D-xylulose 5-phosphate <=> Pyridoxine phosphate + Orthophosphate + 2 H2O (R05838, EC 2.6.99.2). Catalysed by pyridoxine 5-phosphate synthase: CBP31_10195.
7. Pyridoxine phosphate <=> Pyridoxal phosphate. Pyridoxine phosphate + Oxygen <=> Hydrogen peroxide + Pyridoxal phosphate (R00278, EC 1.4.3.5). Catalysed by pyridoxamine 5'-phosphate oxidase: CBP31_03635.

[Reaction sequence 19]
1. D-Fructose 6-phosphate <=> D-Glucosamine 6-phosphate. L-Glutamine + D-Fructose 6-phosphate <=> L-Glutamate + D-Glucosamine 6-phosphate (R00768, EC 2.6.1.16). Catalysed by glutamine---fructose-6-phosphate transaminase (isomerizing): CBP31_07575.
2. D-Glucosamine 6-phosphate <=> alpha-D-Glucosamine 1-phosphate. alpha-D-Glucosamine 1-phosphate <=> D-Glucosamine 6-phosphate (R02060, EC 5.4.2.10). Catalysed by phosphoglucosamine mutase: CBP31_13565.
3. alpha-D-Glucosamine 1-phosphate <=> N-Acetyl-alpha-D-glucosamine 1-phosphate. Acetyl-CoA + alpha-D-Glucosamine 1-phosphate <=> CoA + N-Acetyl-alpha-D-glucosamine 1-phosphate (R05332, EC 2.3.1.157). Catalysed by bifunctional UDP-N-acetylglucosamine pyrophosphorylase / glucosamine-1-phosphate N-acetyltransferase: CBP31_07540.
4. N-Acetyl-alpha-D-glucosamine 1-phosphate <=> UDP-N-acetyl-alpha-D-glucosamine. UTP + N-Acetyl-alpha-D-glucosamine 1-phosphate <=> Diphosphate + UDP-N-acetyl-alpha-D-glucosamine (R00416, EC 2.7.7.23). Catalysed by bifunctional UDP-N-acetylglucosamine pyrophosphorylase / glucosamine-1-phosphate N-acetyltransferase: CBP31_07540.
5. UDP-N-acetyl-alpha-D-glucosamine <=> UDP-N-acetyl-3-(1-carboxyvinyl)-D-glucosamine. Phosphoenolpyruvate + UDP-N-acetyl-alpha-D-glucosamine <=> UDP-N-acetyl-3-(1-carboxyvinyl)-D-glucosamine + Orthophosphate (R00660, EC 2.5.1.7). Catalysed by UDP-N-acetylglucosamine 1-carboxyvinyltransferase: CBP31_09680.
6. UDP-N-acetyl-3-(1-carboxyvinyl)-D-glucosamine <=> UDP-N-acetylmuramate. UDP-N-acetylmuramate + NAD+ <=> UDP-N-acetyl-3-(1-carboxyvinyl)-D-glucosamine + NADH + H+ (R03191, EC 1.3.1.98). Catalysed by UDP-N-acetylmuramate dehydrogenase: CBP31_06015. Alternatively: UDP-N-acetylmuramate + NADP+ <=> UDP-N-acetyl-3-(1-carboxyvinyl)-D-glucosamine + NADPH + H+ (R03192, EC 1.3.1.98). Catalysed by UDP-N-acetylmuramate dehydrogenase: CBP31_06015.

[Reaction sequence 20 (genes listed for only part of it)]
1. Oxaloacetate + Propanoyl-CoA <=> 2-Methylcitrate. 2-Methylcitrate + CoA <=> Propanoyl-CoA + Oxaloacetate + H2O (R00931, EC 2.3.3.5). Catalysed by 2-methylcitrate synthase: CBP31_14115.
2. 2-Methylcitrate <=> 2-Methyl-trans-aconitate. Reaction R11263. No gene is listed for this step.
3. 2-Methyl-trans-aconitate <=> (Z)-But-2-ene-1,2,3-tricarboxylate. Reaction R11264. No gene is listed for this step.
  Alternative to steps 2-3: 2-Methylcitrate <=> (Z)-But-2-ene-1,2,3-tricarboxylate. 2-Methylcitrate <=> (Z)-But-2-ene-1,2,3-tricarboxylate + H2O (R04424, EC 4.2.1.79). Catalysed by 2-methylcitrate dehydratase: CBP31_14120.
4. (Z)-But-2-ene-1,2,3-tricarboxylate <=> (2S,3R)-3-Hydroxybutane-1,2,3-tricarboxylate. (2S,3R)-3-Hydroxybutane-1,2,3-tricarboxylate <=> (Z)-But-2-ene-1,2,3-tricarboxylate + H2O (R04425, EC 4.2.1.99). Catalysed by aconitate hydratase 2 / 2-methylisocitrate dehydratase: CBP31_04765; aconitate hydratase A / 2-methylisocitrate dehydratase: CBP31_02640.
5. (2S,3R)-3-Hydroxybutane-1,2,3-tricarboxylate <=> Succinate. (2S,3R)-3-Hydroxybutane-1,2,3-tricarboxylate <=> Pyruvate + Succinate (R00409, EC 4.1.3.30). Catalysed by isocitrate/methylisocitrate lyase: CBP31_03910; methylisocitrate lyase: CBP31_14110.
6. Succinate <=> Fumarate. Reaction R02164 (CBP31_02010, sdhB, CBP31_02020, CBP31_02015), as in step 8 of reaction sequence 3.
7. Fumarate <=> (S)-Malate. Reaction R01082 (CBP31_14965, aspA), as in step 9 of reaction sequence 3.
8. (S)-Malate <=> Oxaloacetate. Reaction R00342 (CBP31_04680), as in step 10 of reaction sequence 3.

[Reaction sequence 21]
1. Chorismate <=> Anthranilate. Chorismate + Ammonia <=> Anthranilate + Pyruvate + H2O (R00985, EC 4.1.3.27). Catalysed by anthranilate synthase component I: CBP31_02975; anthranilate synthase/phosphoribosyltransferase: CBP31_02980. Alternatively: Chorismate + L-Glutamine <=> Anthranilate + Pyruvate + L-Glutamate (R00986, EC 4.1.3.27). Catalysed by anthranilate synthase component I: CBP31_02975; anthranilate synthase/phosphoribosyltransferase: CBP31_02980.
2. Anthranilate <=> N-(5-Phospho-D-ribosyl)anthranilate. N-(5-Phospho-D-ribosyl)anthranilate + Diphosphate <=> Anthranilate + 5-Phospho-alpha-D-ribose 1-diphosphate (R01073, EC 2.4.2.18). Catalysed by anthranilate synthase/phosphoribosyltransferase: CBP31_02980.
3. N-(5-Phospho-D-ribosyl)anthranilate <=> 1-(2-Carboxyphenylamino)-1-deoxy-D-ribulose 5-phosphate (R03509, EC 5.3.1.24). Catalysed by indole-3-glycerol phosphate synthase / phosphoribosylanthranilate isomerase: CBP31_02985.
4. 1-(2-Carboxyphenylamino)-1-deoxy-D-ribulose 5-phosphate <=> Indoleglycerol phosphate. 1-(2-Carboxyphenylamino)-1-deoxy-D-ribulose 5-phosphate <=> Indoleglycerol phosphate + CO2 + H2O (R03508, EC 4.1.1.48). Catalysed by indole-3-glycerol phosphate synthase / phosphoribosylanthranilate isomerase: CBP31_02985.
5. Indoleglycerol phosphate <=> L-Tryptophan. L-Serine + Indoleglycerol phosphate <=> L-Tryptophan + D-Glyceraldehyde 3-phosphate + H2O (R02722, EC 4.2.1.20). Catalysed by tryptophan synthase alpha chain: CBP31_02995; tryptophan synthase beta chain: CBP31_02990.

[Reaction sequence 22]
1. L-Glutamine <=> Carbamoyl phosphate. 2 ATP + L-Glutamine + HCO3- + H2O <=> 2 ADP + Orthophosphate + L-Glutamate + Carbamoyl phosphate (R00575, EC 6.3.5.5). Catalysed by carbamoyl-phosphate synthase large subunit: CBP31_03360, carB (CBP31_13755); carbamoyl-phosphate synthase small subunit: CBP31_13750.
2. Carbamoyl phosphate <=> N-Carbamoyl-L-aspartate. Carbamoyl phosphate + L-Aspartate <=> Orthophosphate + N-Carbamoyl-L-aspartate (R01397, EC 2.1.3.2). Catalysed by aspartate carbamoyltransferase catalytic subunit: CBP31_10525; aspartate carbamoyltransferase regulatory subunit: CBP31_10520.
3. N-Carbamoyl-L-aspartate <=> (S)-Dihydroorotate. (S)-Dihydroorotate + H2O <=> N-Carbamoyl-L-aspartate (R01993, EC 3.5.2.3). Catalysed by dihydroorotase: CBP31_07425.
4. (S)-Dihydroorotate <=> Orotate. (S)-Dihydroorotate + Quinone <=> Orotate + Hydroquinone (R01868, EC 1.3.5.2). Catalysed by dihydroorotate dehydrogenase: CBP31_15275.
5. Orotate + 5-Phospho-alpha-D-ribose 1-diphosphate <=> Orotidine 5'-phosphate. Orotidine 5'-phosphate + Diphosphate <=> Orotate + 5-Phospho-alpha-D-ribose 1-diphosphate (R01870, EC 2.4.2.10). Catalysed by orotate phosphoribosyltransferase: CBP31_08330.
6. Orotidine 5'-phosphate <=> UMP. Orotidine 5'-phosphate <=> UMP + CO2 (R00965, EC 4.1.1.23). Catalysed by orotidine-5'-phosphate decarboxylase: CBP31_01260.

[Reaction sequence 23]
1. Acetyl-CoA + Oxaloacetate <=> Citrate. Reaction R00351 (CBP31_02025, CBP31_14115), as in step 1 of reaction sequence 3.
2. Citrate <=> cis-Aconitate. Reaction R01325 (CBP31_04765, CBP31_02640), as in step 2 of reaction sequence 3.
3. cis-Aconitate <=> Isocitrate. Reaction R01900 (CBP31_04765, CBP31_02640), as in step 2 of reaction sequence 3.
4. Isocitrate <=> Glyoxylate. Isocitrate <=> Succinate + Glyoxylate (R00479, EC 4.1.3.1). Catalysed by isocitrate/methylisocitrate lyase: CBP31_03910.

Name of this pathway: Metabolic pathways - Oceanisphaera profunda
KEGG pathway opf01100
